One subsystem of Reduced_model_CF_ZeLa_P6_Bio148 (LewisLabUCSD/iCHO3K), a genome-scale metabolic model of an organism or community that the file does not name: 21 reactions and 18 genes.

1. N-acetylgalactosamine kinase, EC 2.7.1.157, 2.7.1.162
   atp c10h12n5o13p3 + n-acetyl-d-galactosamine → H+ + adp c10h12n5o10p2 + n-acetyl-d-galactosamine 1-phosphate  (cytosol)
   Genes: Galk2

2. UDP-N-acetylgalactosamine diphosphorylase, EC 2.7.7.83
   H+ + Uridine 5'-triphosphate + n-acetyl-d-galactosamine 1-phosphate → diphosphate + udp-n-acetyl-d-galactosamine  (cytosol)
   Genes: Uap1 or Uap1l1

3. UDP-N-acetylglucosamine 4-epimerase, EC 5.1.3.2, 5.1.3.7
   udp-n-acetyl-d-glucosamine ⇌ udp-n-acetyl-d-galactosamine  (cytosol)
   Genes: Gale or LOC100759306

4. N-acetylgalactosamine kinase (ITP)
   itp c10h11n4o14p3 + n-acetyl-d-galactosamine → H+ + idp c10h11n4o11p2 + n-acetyl-d-galactosamine 1-phosphate  (cytosol)
   Genes: Galk2

5. N-acetylglucosamine kinase, EC 2.7.1.59
   atp c10h12n5o13p3 + n-acetyl-d-glucosamine → H+ + adp c10h12n5o10p2 + n-acetyl-d-glucosamine 6-phosphate  (cytosol)
   Genes: Nagk

6. phosphoacetylglucosamine mutase, EC 5.4.2.3
   n-acetyl-d-glucosamine 6-phosphate ⇌ n-acetyl-d-glucosamine 1-phosphate  (cytosol)
   Genes: Pgm3

7. UDP-N-acetylglucosamine diphosphorylase, EC 2.7.7.23
   H+ + Uridine 5'-triphosphate + n-acetyl-d-glucosamine 1-phosphate → diphosphate + udp-n-acetyl-d-glucosamine  (cytosol)
   Genes: Uap1 or Uap1l1

8. UDP-N-acetyl-D-glucosamine 2-epimerase (Hydrolysis)
   h2o + udp-n-acetyl-d-glucosamine → H+ + udp c9h11n2o12p2 + n-acetyl-d-mannosamine  (cytosol)
   Genes: Gne

9. N-acetyl-D-mannosamine kinase, EC 2.7.1.60
   atp c10h12n5o13p3 + n-acetyl-d-mannosamine → H+ + adp c10h12n5o10p2 + n-acetyl-d-mannosamine 6-phosphate  (cytosol)
   Genes: Gne or Nagk

10. N-Acetylneuraminate 9-phosphate pyruvate-lyase (pyruvate-phosphorylating), EC 2.5.1.57
   h2o + phosphoenolpyruvate + n-acetyl-d-mannosamine 6-phosphate → phosphate + n-acetylneuraminate 9-phosphate  (cytosol)
   Genes: Nans

11. N-Acetylneuraminate 9-phosphate phosphohydrolase, EC 3.1.3.29
   h2o + n-acetylneuraminate 9-phosphate → phosphate + n-acetylneuraminate  (cytosol)
   Genes: Nanp

12. CMP sialic acid synthase
   ctp c9h12n3o14p3 + n-acetylneuraminate → diphosphate + cmp-n-acetylneuraminate  (cytosol)
   Genes: Cmas

13. N-acetylglucosamine-6-phosphate deacetylase, EC 3.5.1.25
   h2o + n-acetyl-d-glucosamine 6-phosphate → acetate + d-glucosamine 6-phosphate  (cytosol)
   Genes: Amdhd2

14. N-acetylglucosamine-6-phosphate synthase
   acetyl-coa + d-glucosamine 6-phosphate → H+ + CoA + n-acetyl-d-glucosamine 6-phosphate  (cytosol)
   Genes: Gnpnat1

15. glucosamine-6-phosphate deaminase, EC 3.5.99.6
   h2o + d-glucosamine 6-phosphate → ammonium + d-fructose 6-phosphate  (cytosol)
   Genes: Gnpda2 or Gnpda1

16. glutamine-fructose-6-phosphate transaminase, EC 2.6.1.16
   l-glutamine + d-fructose 6-phosphate → l-glutamate(1-) + d-glucosamine 6-phosphate  (cytosol)
   Genes: Gfpt2

17. N-Acetylneuraminate 9-phosphate pyruvate-lyase (pyruvate-phosphorylating)
   h2o + phosphoenolpyruvate + d-mannose 6-phosphate → phosphate + 2-keto-3-deoxy-d-glycero-d-galactononic acid 9-phosphate  (cytosol)
   Genes: Nans

18. 2-keto-3deoxy-D-glycero-D-galactononic acid phosphohydrolase
   h2o + 2-keto-3-deoxy-d-glycero-d-galactononic acid 9-phosphate → phosphate + 2-keto-3-deoxy-d-glycero-d-galactononic acid  (cytosol)

19. CMP sialic acid synthase, nuclear, EC 2.7.7.43
   n-acetylneuraminate + ctp c9h12n3o14p3 → diphosphate + cmp-n-acetylneuraminate  (nucleus)
   Genes: Cmas

20. UDP-D-Glucuronate Carboxy-Lyase (UDP-D-Xylose-Forming)
   H+ + udp-d-glucuronate → co2 + udp-d-xylose  (endoplasmic reticulum)
   Genes: Uxs1

21. GDP-L-fucose:NADP+ 4-oxidoreductase (3,5-epimerizing) Fructose and mannose metabolism EC:1.1.1.271
   H+ + NADH + gdp-4-dehydro-6-deoxy-d-mannose → NAD+ + gdp-l-fucose  (cytosol)
   Genes: Gfus

Subsystem: AMINOSUGAR METABOLISM